akk_GCF_026072915.1 (Zhangjyfree/fast-mic-manuscript): lipid IVA biosynthesis (P. gingivalis)
Organism: an organism or community that the file does not name
4 reactions and 4 genes.

1. UDP-2,3-bis(3-hydroxytetradecanoyl)glucosamine:2,3-bis-(3-hydroxytetradecanoyl)-alpha-D-glucosaminyl-1-phosphate 2,3-bis(3-hydroxytetradecanoyl)-glucosaminyltransferase (rxn03159_c0), EC 2.4.1.182
   UDP-2,3-bis(3-hydroxytetradecanoyl)glucosamine + Lipid X <=> UDP + Lipid A disaccharide  (cytosol)
   Genes: NZ_AP025943_1_2478
   KEGG R04606; MetaNetX MNXR101119

2. ATP:2,3,2',3'-tetrakis(3-hydroxytetradecanoyl)-D-glucosaminyl-beta-D-1,6-glucosaminyl-alpha-phosphate 4-O'-phosphotransferase (rxn03181_c0), EC 2.7.1.130
   ATP + Lipid A disaccharide => H+ + ADP + Lipid IV(A)  (cytosol)
   Genes: NZ_AP025943_1_666
   KEGG R04657; MetaNetX MNXR104762

3. (R)-3-Hydroxytetradecanoly-[acyl-carrier-protein]:UDP-N-acetyl-glucosamine 3-O-(3-hydroxytetradecanoyl)transferase (rxn06729_c0), EC 2.3.1.129
   UDP-N-acetylglucosamine + HMA => UDP-3-O-(beta-hydroxymyristoyl)-N-acetylglucosamine + ACP  (cytosol)
   Genes: NZ_AP025943_1_1752
   KEGG R04567; MetaNetX MNXR105028

4. UDP-3-O-[(3R)-3-hydroxymyristoyl]-N-acetylglucosamine amidohydrolase (rxn03146_c0), EC 3.5.1.108
   H2O + UDP-3-O-(beta-hydroxymyristoyl)-N-acetylglucosamine <=> Acetate + UDP-3-O-(beta-hydroxymyristoyl)-D-glucosamine  (cytosol)
   Genes: NZ_AP025943_1_2299
   KEGG R04587; MetaNetX MNXR105110

Genes: NZ_AP025943_1_2299, NZ_AP025943_1_2478, NZ_AP025943_1_666, NZ_AP025943_1_1752